# Cationic antimicrobial peptide (CAMP) resistance - Maribacter sp. 1_2014MBL_MicDiv
KEGG pathway marm01503
Organism: Maribacter sp. 1_2014MBL_MicDiv (Prokaryotes > Bacteria > Bacteroidota > Maribacter)
Derived from the reference map by orthology, which does not show that the pathway is active here.
Class: Human Diseases > Drug resistance: antimicrobial

[Interactions and regulation (reference wiring, genes placed by orthology)]
* YQ22_01675 [acrA]/YQ22_07210 [acrA]/YQ22_16135 [acrA] binds YQ22_01670 [acrB] group (YQ22_01670 [acrB], YQ22_07215 [acrB], YQ22_07255 [acrB], YQ22_16140 [acrB]).
* The complex of YQ22_01675 [acrA]/YQ22_07210 [acrA]/YQ22_16135 [acrA] + YQ22_01670 [acrB] group binds YQ22_01665 [tolC] group (YQ22_01665 [tolC], YQ22_05440 [tolC], YQ22_06180 [tolC], YQ22_09400 [tolC], YQ22_11240 [tolC], YQ22_16145 [tolC], YQ22_17540 [tolC]).
* YQ22_16840 [lpxA] activates KDO2-lipid A.

[Genes]
* YQ22_05750: cell wall biosynthesis protein [K01448; EC 3.5.1.28]
* YQ22_14815: N-acetylmuramoyl-L-alanine amidase [K01448; EC 3.5.1.28]
* YQ22_00040: serine protease [K04771; EC 3.4.21.107]
* YQ22_08465: serine protease [K04771; EC 3.4.21.107]
* YQ22_13245: peptidylprolyl isomerase [K03767; EC 5.2.1.8]
* YQ22_01675: cation transporter [K03585]
* YQ22_07210: secretion protein HlyD [K03585]
* YQ22_07250: hemolysin
* YQ22_16135: hypothetical protein [K03585]
* YQ22_01670: acriflavin resistance protein [K18138]
* YQ22_07215: multidrug transporter AcrB [K18138]
* YQ22_07255: multidrug transporter AcrB [K18138]
* YQ22_16140: cation transporter [K18138]
* YQ22_01665: transporter [K12340]
* YQ22_05440: transporter [K12340]
* YQ22_06180: transporter [K12340]
* YQ22_09400: transporter [K12340]
* YQ22_11240: transporter [K12340]
* YQ22_16145: membrane protein [K12340]
* YQ22_17540: membrane protein [K12340]
* YQ22_16840: acyl-ACP--UDP-N-acetylglucosamine O-acyltransferase [K00677; EC 2.3.1.129]
